One subsystem of AGORA 1.03 Lactobacillus plantarum WCFS1, a genome-scale metabolic model of Lactobacillus plantarum WCFS1: 20 reactions and 28 genes.

1. Deoxyribokinase, EC 2.7.1.15
   ATP + 2-deoxy-D-ribose => 2-deoxy-D-ribose 5-phosphate(2-) + ADP + H+  (cytosol)
   Genes: 220668.9.peg.1904 or 220668.9.peg.3058 or 220668.9.peg.412

2. 2-Deoxy-D-ribose-5-phosphate acetaldehyde-lyase
   2-deoxy-D-ribose 5-phosphate(2-) <=> acetaldehyde + Glyceraldehyde 3-phosphate  (cytosol)
   Genes: 220668.9.peg.409

3. 2-dehydro-3-deoxy-D-gluconate-6-phosphate
   2-Dehydro-3-deoxy-D-gluconate 6-phosphate <=> Glyceraldehyde 3-phosphate + pyruvate  (cytosol)
   Genes: 220668.9.peg.208

4. Transaldolase, EC 2.2.1.2
   Glyceraldehyde 3-phosphate + Sedoheptulose 7-phosphate <=> D-Erythrose 4-phosphate + D-Fructose 6-phosphate  (cytosol)
   Genes: 220668.9.peg.2183 or 220668.9.peg.2950 or 220668.9.peg.3019

5. Sedoheptulose 1,7-bisphosphate D-glyceraldehyde-3-phosphate-lyase, EC 4.1.2, 4.1.2.13
   Sedoheptulose 1,7-bisphosphate <=> Dihydroxyacetone phosphate + D-Erythrose 4-phosphate  (cytosol)
   Genes: 220668.9.peg.280

6. Transketolase, EC 2.2.1.1
   D-Erythrose 4-phosphate + D-xylulose 5-phosphate(2-) <=> D-Fructose 6-phosphate + Glyceraldehyde 3-phosphate  (cytosol)
   Genes: 220668.9.peg.2623 or 220668.9.peg.2949 or 220668.9.peg.403 or 220668.9.peg.405 or 220668.9.peg.917

7. Transketolase, EC 2.2.1.1
   alpha-D-Ribose 5-phosphate + D-xylulose 5-phosphate(2-) <=> Glyceraldehyde 3-phosphate + Sedoheptulose 7-phosphate  (cytosol)
   Genes: 220668.9.peg.2623 or 220668.9.peg.2949 or 220668.9.peg.403 or 220668.9.peg.405 or 220668.9.peg.917

8. ATPSedoheptulose 7-phosphate 1-phosphotransferase, EC 2.7.1, 2.7.1.11
   ATP + Sedoheptulose 7-phosphate => ADP + H+ + Sedoheptulose 1,7-bisphosphate  (cytosol)
   Genes: 220668.9.peg.1599

9. beta-D-Glucose-6-phosphateNADP+ 1-oxoreductase, EC 1.1.1.363, 1.1.1.49
   beta-D-glucose 6-phosphate + NADP+ <=> 6-phospho-D-glucono-1,5-lactone + H+ + NADPH  (cytosol)
   Genes: 220668.9.peg.2245

10. Glucose 6-Phosphate Dehydrogenase, EC 1.1.1.363, 1.1.1.49
   D-Glucose 6-phosphate + NADP+ <=> 6-phospho-D-glucono-1,5-lactone + H+ + NADPH  (cytosol)
   Genes: 220668.9.peg.2245

11. 6-Phosphogluconolactonase, EC 3.1.1.31
   6-phospho-D-glucono-1,5-lactone + H2O => 6-Phospho-D-gluconate + H+  (cytosol)
   Genes: 220668.9.peg.1874

12. Phosphogluconate Dehydrogenase, EC 1.1.1.351, 1.1.1.44
   6-Phospho-D-gluconate + NADP+ => CO2 + NADPH + D-ribulose 5-phosphate(2-)  (cytosol)
   Genes: 220668.9.peg.1062 or 220668.9.peg.1298

13. Ribulose 5-Phosphate 3-Epimerase, EC 5.1.3.1
   D-ribulose 5-phosphate(2-) <=> D-xylulose 5-phosphate(2-)  (cytosol)
   Genes: 220668.9.peg.1369

14. D-Xylulose 5-phosphate D-glyceraldehyde-3-phosphate-lyase
   phosphate + D-xylulose 5-phosphate(2-) => Acetyl phosphate + Glyceraldehyde 3-phosphate + H2O  (cytosol)
   Genes: 220668.9.peg.2227 or 220668.9.peg.2961

15. Ribose-5-Phosphate Isomerase, EC 5.3.1.6
   alpha-D-Ribose 5-phosphate <=> D-ribulose 5-phosphate(2-)  (cytosol)
   Genes: 220668.9.peg.299 or 220668.9.peg.503

16. gluconokinase, EC 2.7.1.12
   ATP + D-gluconate => 6-Phospho-D-gluconate + ADP + H+  (cytosol)
   Genes: 220668.9.peg.1061

17. Ribokinase, EC 2.7.1.15
   ATP + D-ribose => ADP + H+ + alpha-D-Ribose 5-phosphate  (cytosol)
   Genes: 220668.9.peg.1904 or 220668.9.peg.3058 or 220668.9.peg.412

18. Phosphoribosylpyrophosphate Synthetase, EC 2.7.6.1
   ATP + alpha-D-Ribose 5-phosphate <=> AMP + H+ + 5-Phospho-alpha-D-ribose 1-diphosphate  (cytosol)
   Genes: 220668.9.peg.1832 or 220668.9.peg.387

19. D-Ribulokinase
   ATP + D-ribulose => ADP + H+ + D-ribulose 5-phosphate(2-)  (cytosol)
   Genes: 220668.9.peg.2966

20. L-ribulokinase (L-ribulose), EC 2.7.1.16
   ATP + L-Ribulose => ADP + H+ + L-Ribulose 5-phosphate  (cytosol)
   Genes: 220668.9.peg.2966

Subsystem: Pentose phosphate pathway